Biosynthesis of unsaturated fatty acids - Klebsiella pneumoniae subsp. pneumoniae KPNIH29
KEGG pathway kpv01040
Organism: Klebsiella pneumoniae subsp. pneumoniae KPNIH29 (Prokaryotes > Bacteria > Enterobacteria > Klebsiella)
Genes are placed on KEGG's reference pathway by orthology. The organism may not use every step.
Only part of this genome's gene assignments is listed here.
Class: Metabolism > Lipid metabolism

[Reactions]
- Palmitoyl-CoA => Hexadecanoic acid. Palmitoyl-CoA + H2O <=> CoA + Hexadecanoic acid (R01274, EC 3.1.2.2, 3.1.2.20, 3.1.2.-). Catalysed by acyl-CoA thioesterase I: KPNIH29_06300; acyl-CoA thioesterase II: KPNIH29_05995; acyl-CoA thioesterase: KPNIH29_10935.
